53346.53 (emmamglass/PATHGENN): Chloroalkane and chloroalkene degradation
Organism: Enterococcus mundtii
7 reactions and 9 genes.
The model file names no subsystems; reactions are grouped by the subsystem or pathway that their identifiers have in BiGG, VMH, KEGG or MetaCyc, so a group may be only a fragment of its pathway.
Gene identifiers with a prefix, such as emu:EMQU_0481, appear to be sequence matches in KEGG and can belong to other species.

1. Chloroacetaldehyde:NAD+ oxidoreductase, EC 1.2.1.-, 1.2.1.3
   2-Chloroethanal + H2O + NAD ⇌ Chloroacetic acid + NADH + 2 H+  (cytosol)
   Genes: emu:EMQU_0481

2. Reduced Ferredoxin:Acetylene Oxidoreductase (Atp-Hydrolysing), EC 1.18.6.1
   Ethyne + H2O + ATP + H+ + Reducedferredoxin ⇌ Ethylene + ADP + Phosphate + Oxidizedferredoxin  (cytosol)
   Genes: pdu:PDUR_13315

3. cis-1,3-Dichloropropene chlorohydrolase, EC 3.8.1.5
   cis-1,3-Dichloropropene + H2O ⇌ H+ + Cl- + cis-3-Chloro-2-propene-1-ol  (cytosol)
   Genes: dia:Dtpsy_1592

4. 1,2-Dichloroethane halidohydrolase, EC 3.8.1.5
   Dutch liquid + H2O ⇌ 2-Chloroethanol + H+ + Cl-  (cytosol)
   Genes: dia:Dtpsy_1592

5. trans-1,3-Dichloropropene chlorohydrolase, EC 3.8.1.5
   trans-1,3-Dichloropropene + H2O ⇌ trans-3-Chloro-2-propene-1-ol + H+ + Cl-  (cytosol)
   Genes: dia:Dtpsy_1592

6. cis-3-Chloro-2-propene-1-ol:NAD+ oxidoreductase, EC 1.1.1.1
   cis-3-Chloro-2-propene-1-ol + NAD ⇌ cis-3-Chloroallyl aldehyde + NADH + H+  (cytosol)
   Genes: emu:EMQU_0224 or lol:LACOL_1047 or emu:EMQU_0525 or npu:Npun_F2137 or reh:H16_B1699 or emu:EMQU_0315

7. rxn06890, EC 1.2.1.3
   H2O + cis-3-Chloroallyl aldehyde → cis-3-Chloroacrylic acid + 3 H+  (cytosol)
   Genes: emu:EMQU_0481

Genes: emu:EMQU_0224, lol:LACOL_1047, emu:EMQU_0525, npu:Npun_F2137, reh:H16_B1699, emu:EMQU_0315, emu:EMQU_0481, pdu:PDUR_13315, dia:Dtpsy_1592